Dioxin degradation in Rhizobium loti (strain MAFF303099)
Subsystem of Path2Models BMID000000141609, a genome-scale metabolic model of Rhizobium loti (strain MAFF303099). It holds 9 reactions and 23 genes.
The model assigns no subsystems; reactions are grouped by the KEGG pathway of their KEGG reaction, so a group may be only a fragment of its pathway. Arrows are two-way because the pipeline did not curate directions.

1. biphenyl,NADH2:oxygen oxidoreductase (2,3-hydroxylating), EC 1.14.12.18
   H(+) + NADH(2-) + biphenyl + dioxygen <-> (1S,2R)-3-phenylcyclohexa-3,5-diene-1,2-diol + NAD(+)  (intracellular)
   Genes: mll1732 or mll9218 or mlr5000

2. biphenyl,NADH:oxygen oxidoreductase (2,3-hydroxylating), EC 1.14.12.18
   H(+) + biphenyl + dioxygen + NADPH <-> (1S,2R)-3-phenylcyclohexa-3,5-diene-1,2-diol + NADP(+)  (intracellular)
   Genes: mll1732 or mll9218 or mlr5000

3. R05262, EC 1.14.12.18
   H(+) + dioxygen + NADPH + 4-chlorobiphenyl <-> NADP(+) + (1S,2R)-3-(4-chlorophenyl)cyclohexa-3,5-diene-1,2-diol  (intracellular)
   Genes: mll1732 or mll9218 or mlr5000

4. biphenyl,NADH:oxygen oxidoreductase (2,3-hydroxylating), EC 1.14.12.18
   H(+) + NADH(2-) + dioxygen + 4-chlorobiphenyl <-> (1S,2R)-3-(4-chlorophenyl)cyclohexa-3,5-diene-1,2-diol + NAD(+)  (intracellular)
   Genes: mll1732 or mll9218 or mlr5000

5. salicylate,NADH:oxygen oxidoreductase (1-hydroxylating, decarboxylating), EC 1.14.13.1
   2 H(+) + NADH(2-) + salicylate + dioxygen <-> CO(2) + catechol + H2O + NAD(+)  (intracellular)
   Genes: mll8158 or MetaCyc_GJ9L_6469_MONOMER

6. acetaldehyde:NAD+ oxidoreductase (CoA-acetylating), EC 1.2.1.10
   H(+) + NADH(2-) + acetyl-CoA(4-) <-> CoA + acetaldehyde + NAD(+)  (intracellular)
   Genes: MetaCyc_GJ9L_812_MONOMER or MetaCyc_GJ9L_1738_MONOMER or MetaCyc_GJ9L_1812_MONOMER or MetaCyc_GJ9L_2231_MONOMER or MetaCyc_GJ9L_2996_MONOMER or MetaCyc_GJ9L_2997_MONOMER or MetaCyc_GJ9L_3160_MONOMER or MetaCyc_GJ9L_3268_MONOMER or MetaCyc_GJ9L_3721_MONOMER or MetaCyc_GJ9L_4081_MONOMER or MetaCyc_GJ9L_4804_MONOMER or MetaCyc_GJ9L_5256_MONOMER or MetaCyc_GJ9L_5519_MONOMER or MetaCyc_GJ9L_5589_MONOMER

7. 4-hydroxy-2-oxopentanoate pyruvate-lyase (acetaldehyde-forming), EC 4.1.3.39
   pyruvate + acetaldehyde <-> 4-hydroxy-2-oxopentanoate  (intracellular)
   Genes: MetaCyc_GJ9L_4243_MONOMER

8. R02601, EC 4.2.1.-, 4.2.1.80
   H2O + 2-Hydroxy-2,4-pentadienoate <-> 4-hydroxy-2-oxopentanoate  (intracellular)

9. R03966, EC 5.3.2.-, 5.3.2.6
   (3E)-2-oxohex-3-enedioate <-> (3E)-2-oxohex-3-enedioate  (intracellular)
   Genes: mll7825 or msl1978 or msl4326

Genes: mll7825, msl1978, msl4326, mll1732, mll9218, mlr5000, mll8158, MetaCyc_GJ9L_6469_MONOMER, MetaCyc_GJ9L_812_MONOMER, MetaCyc_GJ9L_1738_MONOMER, MetaCyc_GJ9L_1812_MONOMER, MetaCyc_GJ9L_2231_MONOMER, MetaCyc_GJ9L_2996_MONOMER, MetaCyc_GJ9L_2997_MONOMER, MetaCyc_GJ9L_3160_MONOMER, MetaCyc_GJ9L_3268_MONOMER, MetaCyc_GJ9L_3721_MONOMER, MetaCyc_GJ9L_4081_MONOMER, MetaCyc_GJ9L_4804_MONOMER, MetaCyc_GJ9L_5256_MONOMER, MetaCyc_GJ9L_5519_MONOMER, MetaCyc_GJ9L_5589_MONOMER, MetaCyc_GJ9L_4243_MONOMER